Phenylalanine metabolism in Aerococcus viridans ATCC 11563
Subsystem of AGORA2 Aerococcus viridans ATCC 11563, a genome-scale metabolic model of Aerococcus viridans ATCC 11563, version 2.01. It holds 9 reactions and 11 genes.

reaction | equation | compartment | EC | gene rule | PMID
DDPA: 3-deoxy-D-arabino-heptulosonate 7-phosphate synthetase | D-Erythrose 4-phosphate + H2O + Phosphoenolpyruvate -> 2-Dehydro-3-deoxy-D-arabino-heptonate 7-phosphate + phosphate | cytosol | 4.1.2.15 | unknown gene and g.2789.peg.1087 and g.2789.peg.902 | -
DHQS: 3-dehydroquinate synthase | 2-Dehydro-3-deoxy-D-arabino-heptonate 7-phosphate -> 3-Dehydroquinate + phosphate | cytosol | 4.2.3.4 | g.2789.peg.856 | -
DHQTi: 3-dehydroquinate dehydratase, irreversible | 3-Dehydroquinate -> 3-Dehydroshikimate + H2O | cytosol | 4.2.1.10 | g.2789.peg.192 | -
SHK3Dr: shikimate dehydrogenase | 3-Dehydroshikimate + H+ + NADPH <-> NADP+ + Shikimate | cytosol | 1.1.1.25 | g.2789.peg.434 | -
LARGNAT: L-arogenate:2-oxoglutarate aminotransferase | L-Arogenate + Oxaloacetate <-> L-aspartate + Prephenate | cytosol | 2.6.1.57 | 655812.3.1494_21.peg or 655812.3.41_21.peg or 655812.3.732_21.peg | -
PPNDH: prephenate dehydratase | H+ + Prephenate -> CO2 + H2O + keto-phenylpyruvate | cytosol | 4.2.1.51 | 655812.3.1330_13.peg | -
PHETA1: Phenylalanine Transaminase | 2-Oxoglutarate + L-phenylalanine <-> L-glutamate + keto-phenylpyruvate | cytosol | 2.6.1.1, 2.6.1.42, 2.6.1.5, 2.6.1.57, 2.6.1.58, 2.6.1.9 | 655812.3.1494_21.peg or 655812.3.41_21.peg or 655812.3.732_21.peg | -
PSCVT: 3-phosphoshikimate 1-carboxyvinyltransferase | Phosphoenolpyruvate + Shikimate 5-phosphate <-> 5-O-(1-Carboxyvinyl)-3-phosphoshikimate + phosphate | cytosol | 2.5.1.19 | 655812.3.1520.peg | -
CHORS: chorismate synthase | 5-O-(1-Carboxyvinyl)-3-phosphoshikimate -> chorismate + phosphate | cytosol | 4.2.3.5 | 655812.3.1521_9.peg | -